One subsystem of SRR9220652.asm1 (Gibbons-Lab/2021_microbiome_course_data), a genome-scale metabolic model of an organism or community that the file does not name: 15 reactions and 4 genes.
The model file names no subsystems; reactions are grouped by the subsystem or pathway that their identifiers have in BiGG, VMH, KEGG or MetaCyc, so a group may be only a fragment of its pathway.

reaction | equation | compartment | EC | gene rule | PMID
Fatty acid  CoA ligase  tetradecenoate | ATP + CoA + Tetradecenoate (n-C14:1) => AMP + Diphosphate + Tetradecenoyl-CoA (n-C14:1CoA) | cytosol | 6.2.1.3 | k141_148_5 | -
Malonyl-CoA Decarboxylase cytoplasmic | H+ + Malonyl CoA => Acetyl-CoA + CO2 | cytosol | 4.1.1.9 | k141_53_34 | -
Fatty acid synthase  n C80   lumped reaction | Acetyl-CoA + 8 H+ + 3 Malonyl CoA + 6 NADPH => 3 CO2 + 4 CoA + 2 H2O + 6 NADP+ + Octanoate (n-C8:0) | cytosol | 2.3.1.85 | k141_78_15 | -
Fatty acid synthase  n C100 | 3 H+ + Malonyl CoA + 2 NADPH + Octanoate (n-C8:0) => CO2 + CoA + Decanoate (n-C10:0) + H2O + 2 NADP+ | cytosol | 2.3.1.85 | k141_78_15 | -
Fatty acid synthase  n C120 | Decanoate (n-C10:0) + 3 H+ + Malonyl CoA + 2 NADPH => CO2 + CoA + Dodecanoate (n-C12:0) + H2O + 2 NADP+ | cytosol | 2.3.1.85 | k141_78_15 | -
Fatty acid synthase  n C140 | Dodecanoate (n-C12:0) + 3 H+ + Malonyl CoA + 2 NADPH => CO2 + CoA + H2O + 2 NADP+ + Tetradecanoate (n-C14:0) | cytosol | 2.3.1.85 | k141_136_46 or k141_78_15 | -
Fatty acid oxidation (tetradecanoate) | ATP + 7 CoA + 6 FAD + 6 H2O + 6 NAD+ + Tetradecanoate (n-C14:0) => 7 Acetyl-CoA + AMP + 6 FADH2 + 6 H+ + 6 NADH + Diphosphate | cytosol | - | - | -
Fatty acid synthase  n C160 | 3 H+ + Malonyl CoA + 2 NADPH + Tetradecanoate (n-C14:0) => CO2 + CoA + H2O + Hexadecanoate (n-C16:0) + 2 NADP+ | cytosol | 2.3.1.85 | k141_78_15 | -
Fatty acid synthase  n C180 | 3 H+ + Hexadecanoate (n-C16:0) + Malonyl CoA + 2 NADPH => CO2 + CoA + H2O + 2 NADP+ + Octadecanoate (n-C18:0) | cytosol | 2.3.1.85 | k141_78_15 | -
Fatty acid oxidation (octadecanoate) | ATP + 9 CoA + 8 FAD + 8 H2O + 8 NAD+ + Octadecanoate (n-C18:0) => 9 Acetyl-CoA + AMP + 8 FADH2 + 8 H+ + 8 NADH + Diphosphate | cytosol | - | - | -
Fatty acid synthase  n C181 | 4 H+ + Hexadecanoate (n-C16:0) + Malonyl CoA + 3 NADPH + O2 => CO2 + CoA + 3 H2O + 3 NADP+ + Octadecenoate (n-C18:1) | cytosol | - | k141_78_15 | -
FAO10 | ATP + 9 CoA + 7 FAD + 8 H2O + 8 NAD+ + Octadecenoate (n-C18:1) => 9 Acetyl-CoA + AMP + 7 FADH2 + 8 H+ + 8 NADH + Diphosphate | cytosol | - | - | -
Fatty acid synthase  n C161 | 4 H+ + Malonyl CoA + 3 NADPH + O2 + Tetradecanoate (n-C14:0) => CO2 + CoA + 3 H2O + Hexadecenoate (n-C16:1) + 3 NADP+ | cytosol | - | k141_78_15 | -
FAO11 | ATP + 8 CoA + 6 FAD + 7 H2O + Hexadecenoate (n-C16:1) + 7 NAD+ => 8 Acetyl-CoA + AMP + 6 FADH2 + 7 H+ + 7 NADH + Diphosphate | cytosol | - | - | -
Long-Chain-Fatty-Acid Coenzyme A Ligase | ATP + CoA + Dodecanoate (n-C12:0) => AMP + Dodecanoyl-CoA (n-C12:0CoA) + Diphosphate | cytosol | - | k141_148_5 | -

Genes: k141_148_5, k141_78_15, k141_136_46, k141_53_34

Subsystem: Fatty Acid Metabolism